A KEGG organism pathway
Organism: Sulfolobus sp. S-194 (Prokaryotes > Archaea > Thermoproteota > Sulfolobus)
Genes are placed on KEGG's reference pathway by orthology. The organism may not use every step.
Only part of this genome's gene assignments is listed here.

Reactions:
* 4-Aminobutanoate <=> Succinate semialdehyde. 4-Aminobutanoate + 2-Oxoglutarate <=> Succinate semialdehyde + L-Glutamate (R01648, EC 2.6.1.19). Catalysed by 4-aminobutyrate aminotransferase: EWF20_05075.
* L-Glutamate => L-Glutamine. ATP + L-Glutamate + Ammonia <=> ADP + Orthophosphate + L-Glutamine (R00253, EC 6.3.1.2). Catalysed by glutamine synthetase: EWF20_01675, EWF20_04225, glnA (EWF20_08985).
* L-Glutamine => Ammonia + L-Glutamate. L-Glutamine + H2O <=> L-Glutamate + Ammonia (R00256, EC 3.5.1.2, 6.3.5.5). Catalysed by carbamoyl-phosphate synthase large subunit: carB (EWF20_09620); carbamoyl-phosphate synthase small subunit: carA (EWF20_09615); phosphoribosylformylglycinamidine synthase subunit PurQ / glutaminase: purQ (EWF20_09565).
* L-Glutamine => Carbamoyl phosphate. 2 ATP + L-Glutamine + HCO3- + H2O <=> 2 ADP + Orthophosphate + L-Glutamate + Carbamoyl phosphate (R00575, EC 6.3.5.5). Catalysed by carbamoyl-phosphate synthase large subunit: carB; carbamoyl-phosphate synthase small subunit: carA.
* L-Glutamine => D-Glucosamine 6-phosphate. L-Glutamine + D-Fructose 6-phosphate <=> L-Glutamate + D-Glucosamine 6-phosphate (R00768, EC 2.6.1.16). Catalysed by glutamine---fructose-6-phosphate transaminase (isomerizing): glmS (EWF20_00135), glmS (EWF20_13100).
* L-Aspartate => N-Carbamoyl-L-aspartate. Carbamoyl phosphate + L-Aspartate <=> Orthophosphate + N-Carbamoyl-L-aspartate (R01397, EC 2.1.3.2). Catalysed by aspartate carbamoyltransferase catalytic subunit: pyrB (EWF20_09490).
* N-(L-Arginino)succinate => Fumarate. N-(L-Arginino)succinate <=> Fumarate + L-Arginine (R01086, EC 4.3.2.1). Catalysed by argininosuccinate lyase: argH (EWF20_09610).

This pathway is Alanine, aspartate and glutamate metabolism - Sulfolobus sp. S-194.
KEGG pathway sull00250
Class: Metabolism > Amino acid metabolism
